AGORA2 Lactobacillus gasseri SJ 9E US: Drug metabolism
Organism: Lactobacillus gasseri SJ 9E US
3 reactions and 3 genes.
Reactions are grouped by the subsystem they have in other AGORA2 strains.

1. Chloramphenicol Microbiota nitroreduction (CAP_NR)
   Chloramphenicol + H+ + NADPH <=> H2O + NADP+ + Nitrosochloramphenicol  (cytoplasm)
   Genes: 575603.3.109.peg or 575603.3.144.peg or 575603.3.493.peg

2. Clonazepam Microbiota nitroreduction (CZP_NR)
   Clonazepam + 3 H+ + 3 NADPH <=> 7-Aminoclonazepam + 2 H2O + 3 NADP+  (cytoplasm)
   Genes: 575603.3.109.peg or 575603.3.144.peg or 575603.3.493.peg

3. Nitrazepam Microbiota nitroreduction (NZP_NR)
   3 H+ + 3 NADPH + Nitrazepam, Benzalin, Neozepam <=> 7-Amino Nitrozepam + 2 H2O + 3 NADP+  (cytoplasm)
   Genes: 575603.3.109.peg or 575603.3.144.peg or 575603.3.493.peg

Genes: 575603.3.109.peg, 575603.3.144.peg, 575603.3.493.peg